One subsystem of AGORA2 Blautia nov ERR2230152, a genome-scale metabolic model of Blautia nov ERR2230152, version 2.01: 4 reactions and 3 genes.

1. Dimethylallyltranstransferase, EC 2.5.1.1
   Dimethylallyl diphosphate + Isopentenyl diphosphate -> Geranyl diphosphate + Diphosphate  (cytosol)
   Genes: ERR2230152.contigs.RAST.CDS.3750 and unknown genes
   Rhea 22411; KEGG R01658; MetaNetX MNXR97512

2. Geranyltranstransferase, EC 2.5.1.10
   Geranyl diphosphate + Isopentenyl diphosphate -> Farnesyl diphosphate + Diphosphate  (cytosol)
   Genes: ERR2230152.contigs.RAST.CDS.3750 and unknown genes
   Rhea 19364; KEGG R02003; MetaNetX MNXR99634

3. Farnesyltranstransferase, EC 2.5.1.29
   Farnesyl diphosphate + Isopentenyl diphosphate -> 2-trans,6-trans,10-trans-geranylgeranyl diphosphate(3-) + Diphosphate  (cytosol)
   Genes: ERR2230152.contigs.RAST.CDS.2086
   MetaNetX MNXR55435

4. Farnesyltranstransferase (Trans, Trans, Cis-Geranylgeranyl Diphosphate-Generating), EC 2.5.1.-
   Farnesyl diphosphate + Isopentenyl diphosphate -> Diphosphate + trans,trans,cis-Geranylgeranyl diphosphate  (cytosol)
   Genes: ERR2230152.contigs.RAST.CDS.1647
   MetaNetX MNXR99666

Genes: ERR2230152.contigs.RAST.CDS.3750, ERR2230152.contigs.RAST.CDS.2086, ERR2230152.contigs.RAST.CDS.1647

Subsystem: Cholesterol metabolism